AGORA2 Acinetobacter baumannii ACICU: Vitamin B2 metabolism
Organism: Acinetobacter baumannii ACICU
13 reactions and 13 genes.

1. 3,4-Dihydroxy-2-butanone-4-phosphate synthase (DB4PS), EC 4.1.99.12
   D-ribulose 5-phosphate(2-) -> 3,4-dihydroxy-2-butanone 4-phosphate + Formate + proton  (cytosol)
   Genes: 405416.6."3608_6.peg or 405416.6.878_6".peg

2. riboflavin synthase (RBFSa), EC 2.5.1.9
   4-(1-D-Ribitylamino)-5-aminouracil + 3,4-dihydroxy-2-butanone 4-phosphate -> 6,7-Dimethyl-8-(1-D-ribityl)lumazine + 2 Water + hydrogenphosphate  (cytosol)
   Genes: 405416.6.3609_8.peg

3. riboflavin synthase (RBFSb), EC 2.5.1.9
   2 6,7-Dimethyl-8-(1-D-ribityl)lumazine -> 4-(1-D-Ribitylamino)-5-aminouracil + Riboflavin  (cytosol)
   Genes: 405416.6.347_10.peg

4. Riboflavin Kinase (RBFK), EC 2.7.1.26
   ATP + Riboflavin -> ADP + FMN + proton  (cytosol)
   Genes: 405416.6.143_17_19.peg

5. FMN Adenylyltransferase (FMNAT), EC 2.7.7.2
   ATP + FMN + proton -> Flavin adenine dinucleotide oxidized + Diphosphate  (cytosol)
   Genes: 405416.6.143_17_19.peg

6. FMN reductase (FMNRx), EC 1.5.1.29
   FMN + proton + Nicotinamide adenine dinucleotide - reduced -> Reduced FMN + Nicotinamide adenine dinucleotide  (cytosol)
   Genes: ACICU_RS17545

7. diaminohydroxyphosphoribosylaminopryrimidine deaminase (25drapp) (DHPPDA2), EC 3.5.4.26
   2,5-Diamino-6-(ribosylamino)-4-(3H)-pyrimidinone 5-phosphate + Water + proton -> 5-Amino-6-(5-phosphoribosylamino)uracil + Ammonium  (cytosol)
   Genes: 405416.6.345_2_5.peg

8. 5-amino-6-(5-phosphoribosylamino)uracil reductase (APRAUR), EC 1.1.1.193
   5-Amino-6-(5-phosphoribosylamino)uracil + proton + Nicotinamide adenine dinucleotide phosphate - reduced -> 5-Amino-6-(5-phosphoribitylamino)uracil + Nicotinamide adenine dinucleotide phosphate  (cytosol)
   Genes: 405416.6.345_2_5.peg

9. pyrimidine phosphatase (PMDPHT), EC 3.1.3.-
   5-Amino-6-(5-phosphoribitylamino)uracil + Water -> 4-(1-D-Ribitylamino)-5-aminouracil + hydrogenphosphate  (cytosol)

10. GTP cyclohydrolase II (GTPCII), EC 3.5.4.25
   GTP + 3 Water -> 2,5-Diamino-6-hydroxy-4-(5-phosphoribosylamino)-pyrimidine + Formate + 2 proton + Diphosphate  (cytosol)
   Genes: 405416.6."3335.peg or 405416.6.3608_6".peg

11. diaminohydroxyphosphoribosylaminopyrimidine deaminase (DHPPDA), EC 3.5.4.26
   2,5-Diamino-6-hydroxy-4-(5-phosphoribosylamino)-pyrimidine + Water + proton -> 5-Amino-6-(5-phosphoribosylamino)uracil + Ammonium  (cytosol)
   Genes: ACICU_RS01305 and ACICU_RS01305

12. GTP diphosphokinase (GTPDPK), EC 2.7.6.5
   ATP + GTP -> AMP + Guanosine 3-diphosphate 5-triphosphate + proton  (cytosol)
   Genes: ACICU_RS03040 or ACICU_RS16885

13. 5-Nucleotidase (dTMP) (NTD5_a), EC 3.1.3.35, 3.1.3.5, 3.1.3.89
   Water + NMN -> hydrogenphosphate + N-Ribosylnicotinamide  (cytosol)
   Genes: ACICU_RS09045

Genes: 405416.6.345_2_5.peg, 405416.6."3608_6.peg, 405416.6.878_6".peg, ACICU_RS01305, 405416.6.143_17_19.peg, ACICU_RS17545, 405416.6."3335.peg, 405416.6.3608_6".peg, ACICU_RS03040, ACICU_RS16885, ACICU_RS09045, 405416.6.3609_8.peg, 405416.6.347_10.peg